One subsystem of 1871015.0 (lanl/friendlyNets), a genome-scale metabolic model of Pseudoflavonifractor sp. Marseille-P3106: 3 reactions and 3 genes.
The model file names no subsystems; reactions are grouped by the subsystem or pathway that their identifiers have in BiGG, VMH, KEGG or MetaCyc, so a group may be only a fragment of its pathway.

1. UDP-N-acetylmuramate:L-alanine ligase (ADP-forming), EC 6.3.2.8
   UDP-MurNAc + ATP + L-Alanine -> UDP-N-acetylmuramoyl-L-alanine + ADP + Phosphate + H+  (cytosol)
   Genes: MBU5434978.1

2. UDP-N-acetylmuramoyl-L-alanine:D-glutamate ligase(ADP-forming), EC 6.3.2.9
   D-Glutamate + ATP + UDP-N-acetylmuramoyl-L-alanine -> ADP + Phosphate + H+ + UDP-N-acetylmuramoyl-L-alanyl-D-glutamate  (cytosol)
   Genes: MBU5434778.1

3. glutamate racemase, EC 5.1.1.3
   L-Glutamate <-> D-Glutamate  (cytosol)
   Genes: MBU5435862.1

Genes: MBU5434978.1, MBU5434778.1, MBU5435862.1

Subsystem: D-Glutamine and D-glutamate metabolism